# Two-component system - Listeria monocytogenes WSLC1001 (serotype 1/2a)
KEGG pathway lmow02020
Organism: Listeria monocytogenes WSLC1001 (serotype 1/2a) (Prokaryotes > Bacteria > Bacilli > Listeria)
Projected from a reference pathway through KEGG orthologs, so not all of it need apply to this organism.
Class: Environmental Information Processing > Signal transduction

Two-component signal transduction systems enable bacteria to sense, respond, and adapt to changes in their environment or in their intracellular state. Each two-component system consists of a sensor protein-histidine kinase (HK) and a response regulator (RR). In the prototypical two-component pathway, the sensor HK phosphorylates its own conserved His residue in response to a signal(s) in the environment. Subsequently, the phosphoryl group of HK is transferred onto a specific Asp residue on the RR. The activated RR can then effect changes in cellular physiology, often by regulating gene expression. Two-component pathways thus often enable cells to sense and respond to stimuli by inducing changes in transcription.

[Interactions and regulation (reference wiring, genes placed by orthology)]
Orthophosphate is linked to AX10_06570 [phoR] (relation type not given).
AX10_06570 [phoR] activates AX10_06575 [phoB1] by phosphorylation.
Potassium cation activates AX10_07545 [kdpD].
AX10_07545 [kdpD] activates AX10_07540 [kdpE] by phosphorylation.
AX10_07540 [kdpE] induces expression of AX10_07560 [kdpA], AX10_07555 [kdpB] and AX10_07550 [kdpC].
Bacitracin/Ramoplanin A2/Vancomycin is linked to AX10_13680 [liaS] (relation type not given).
AX10_13680 [liaS] activates AX10_13685 [liaR] by phosphorylation.
AX10_13685 [liaR] induces expression of AX10_13680 [liaS] and AX10_13685 [liaR].
Oxygen is linked to AX10_03970 [resE] (relation type not given).
AX10_03970 [resE] activates AX10_03975 [resD] by phosphorylation.
AX10_03975 [resD] induces expression of AX10_04530 [COX15].
AX10_09980 [vicK] activates AX10_09975 [vicR] by phosphorylation.
AX10_02915 [braS] activates AX10_02935 [braR] by phosphorylation.
AX10_02935 [braR] induces expression of AX10_02945 [bceA]/AX10_04830 [bceA] and AX10_04835 [bceB]/AX10_02940 [bceB].
The complex of AX10_12010 [cheA] + AX10_12165 [mcp] activates AX10_12005 [cheY] and AX10_11995 [cheV] by phosphorylation.
AX10_11965 [cheR] activates AX10_12165 [mcp] by methylation.
AX10_13880 [vanSB] activates AX10_13875 [vanRB] by phosphorylation.
AX10_13875 [vanRB] induces expression of AX10_03510 [vanY].
AX10_00970 [arlS] activates AX10_00965 [arlR] by phosphorylation.
AX10_08725 [agrC] activates AX10_08730 [agrA] by phosphorylation.
AX10_04295 [yesM] activates AX10_04290 [yesN] by phosphorylation.

[Genes]
AX10_06570: ATPase [K07636; EC 2.7.13.3]
AX10_06575: PhoP family transcriptional regulator [K07658]
AX10_06565: phosphate ABC transporter substrate-binding protein [K02040]
AX10_10000: serine protease [K04771; EC 3.4.21.107]
AX10_12000: flagellin [K02406]
AX10_11975: flagellar motor protein MotA [K02556]
AX10_07545: histidine kinase [K07646; EC 2.7.13.3]
AX10_07540: XRE family transcriptional regulator [K07667]
AX10_07560: ATPase [K01546]
AX10_07555: potassium-transporting ATPase subunit B [K01547; EC 7.2.2.6]
AX10_07550: ATPase [K01548]
AX10_03970: histidine kinase [K07651; EC 2.7.13.3]
AX10_03975: PhoP family transcriptional regulator [K07775]
AX10_04530: heme A synthase [K02259; EC 1.17.99.9]
AX10_09980: sensor histidine kinase [K07652; EC 2.7.13.3]
AX10_09975: PhoP family transcriptional regulator [K07668]
AX10_08475: chromosomal replication initiation protein [K02313]
AX10_02945: bacitracin ABC transporter ATP-binding protein [K11631]
AX10_04830: bacitracin ABC transporter ATP-binding protein [K11631]
AX10_04835: ABC transporter permease [K11632]
AX10_02940: ABC transporter permease [K11632]
AX10_02915: histidine kinase [K19081; EC 2.7.13.3]
AX10_02935: transcriptional regulator [K19082]
AX10_13435: D-alanine--poly(phosphoribitol) ligase [K03367; EC 6.1.1.13]
AX10_13430: alanine transporter [K03739]
AX10_13425: D-alanine--poly(phosphoribitol) ligase [K14188; EC 6.1.1.13]
AX10_13420: DltD [K03740]
AX10_02690: lysyl-tRNA synthetase [K14205; EC 2.3.2.3]
AX10_13880: histidine kinase [K18345; EC 2.7.13.3]
AX10_13875: transcriptional regulator [K18344]
AX10_03510: D-alanyl-D-alanine carboxypeptidase [K07260; EC 3.4.17.14]
AX10_00970: sensor histidine kinase [K18940; EC 2.7.13.3]
AX10_00965: PhoB family transcriptional regulator [K18941]
AX10_03815: Malolactic enzyme [K00027; EC 1.1.1.38]
AX10_08715: regulator [K07813]
AX10_08725: ATPase [K07706; EC 2.7.13.3]
AX10_08730: histidine kinase [K07707]
AX10_12720: antiporter [K07784]
AX10_06645: chemotaxis protein CheY [K07692]
AX10_13680: signal transduction histidine kinase [K11617; EC 2.7.13.3]
AX10_13685: LuxR family transcriptional regulator [K11618]
AX10_13675: lia operon protein LiaF [K11622]
AX10_00570: glutamine synthetase [K01915; EC 6.3.1.2]
AX10_01150: 3-ketoacyl-CoA thiolase [K00626; EC 2.3.1.9]
AX10_06370: RNA polymerase sigma54 factor [K03092]
AX10_11965: chemotaxis protein CheR [K00575; EC 2.1.1.80]
AX10_12165: chemotaxis protein [K03406]
AX10_12010: chemotaxis protein CheA [K03407; EC 2.7.13.3]
AX10_12005: chemotaxis protein CheY [K03413]
AX10_11995: chemotaxis protein CheV [K03415]
AX10_04295: histidine kinase [K07718; EC 2.7.13.3]
AX10_04290: chemotaxis protein CheY [K07720]
AX10_07765: cytochrome D ubiquinol oxidase subunit I [K00425; EC 7.1.1.7]
AX10_07760: cytochrome C nitrate reductase [K00426; EC 7.1.1.7]
AX10_13255: protein tyrosine phosphatase [K25307; EC 3.1.3.48]
AX10_06755: UDP-N-acetylglucosamine 2-epimerase [K01791; EC 5.1.3.14]
